One subsystem of AGORA2 Escherichia coli O104 H4 str 11 02913, a genome-scale metabolic model of Escherichia coli O104 H4 str 11 02913, version 2.01: 33 reactions and 48 genes.

1. 2-dehydro-3-deoxy-D-pentonate aldolase
   2-Dehydro-3-deoxy-L-pentonate ⇌ glycolaldehyde + Pyruvate  (cytosol)
   Genes: WP_001198701.1

2. 2-Dehydro-3-deoxy-D-fuconate glycolaldehyde
   2-Dehydro-3-deoxy-D-fuconate ⇌ (R)-lactaldehyde + Pyruvate  (cytosol)
   Genes: WP_001198701.1

3. lacaldehyde reductase (R-propane-1,2-diol forming), EC 1.1.1.77
   H+ + (R)-lactaldehyde + NADH ⇌ (R)-propane-1,2-diol + NAD+  (cytosol)
   Genes: BAE57_RS02270 or WP_000013588.1
   MetaNetX MNXR30684

4. Lacaldehyde reductase (R-propane-1,2-diol forming), NADPH, EC 1.1.1.21
   H+ + (R)-lactaldehyde + NADPH ⇌ (R)-propane-1,2-diol + NADP+  (cytosol)
   Genes: WP_001058807.1
   MetaNetX MNXR15079

5. arabinose-5-phosphate isomerase, EC 5.3.1.13
   D-ribulose 5-phosphate(2-) ⇌ D-Arabinose 5-phosphate  (cytosol)
   Genes: BAE57_RS04890 or BAE57_RS02500
   MetaNetX MNXR300

6. ATP:D-arabinose 5-phosphotransferase
   D-Arabinose + ATP ⇌ ADP + D-Arabinose 5-phosphate + H+  (cytosol)
   Genes: BAE57_RS07890
   MetaNetX MNXR8073

7. L-Arabitol:NAD+ 1-oxidoreductase
   L-arabinitol + NAD+ ⇌ L-arabinose + H+ + NADH  (cytosol)
   Genes: WP_001058807.1

8. L-arabinitol:NADP oxidoreductase, EC 1.1.1.21
   L-arabinitol + NADP+ ⇌ L-arabinose + H+ + NADPH  (cytosol)
   Genes: WP_001058807.1
   MetaNetX MNXR757

9. L-arabinose isomerase, EC 5.3.1.4
   L-arabinose ⇌ L-Ribulose  (cytosol)
   Genes: (WP_000151732.1 or BAE57_RS12430) or (BAE57_RS20690 or WP_001170701.1 or BAE57_RS24295)
   MetaNetX MNXR5440

10. altronate hydrolase, EC 4.2.1.7
   D-Altronate → 2-Dehydro-3-deoxy-D-gluconate + H2O  (cytosol)
   Genes: BAE57_RS04335 or WP_001199376.1
   MetaNetX MNXR686

11. 2-dehydro-3-deoxygluconokinase, EC 2.7.1.178, 2.7.1.45
   2-Dehydro-3-deoxy-D-gluconate + ATP → 2-Dehydro-3-deoxy-D-gluconate 6-phosphate + ADP + H+  (cytosol)
   Genes: BAE57_RS06650

12. 2-deoxy-D-gluconate 3-dehydrogenase
   2-Dehydro-3-deoxy-D-gluconate + NAD+ ⇌ 2,5-Diketo-3-deoxy-D-gluconate + H+ + NADH  (cytosol)
   Genes: BAE57_RS02495 or WP_000603508.1

13. 2-deoxy-D-gluconate 3-dehydrogenase
   2-Deoxy-D-gluconate + NAD+ ⇌ 3-Dehydro-2-deoxy-D-gluconate + H+ + NADH  (cytosol)
   Genes: BAE57_RS02495 or WP_000603508.1

14. D ribose aldose ketose isomerase
   D-ribose ⇌ D-ribulose  (cytosol)
   Genes: BAE57_RS18795
   MetaNetX MNXR71594

15. L-Galactono-1,4-lactone:oxygen 3-oxidoreductase
   L-Galactono-1,4-lactone + O2 ⇌ L-ascorbate + Hydrogen peroxide + H+  (cytosol)
   Genes: WP_000853969.1

16. D-Gluconate:NAD+ 5-oxidoreductase
   D-gluconate + NAD+ ⇌ 5-Dehydro-D-gluconate + H+ + NADH  (cytosol)
   Genes: WP_000998695.1

17. D-Galactono-1,4-lactone hydroxyacylhydrolase
   gamma-D-Galactonolactone + H2O ⇌ D-Galactonate + H+  (cytosol)
   Genes: WP_000635545.1

18. ATP:D-galacturonate 1-phosphotransferase
   ATP + D-Galacturonate ⇌ ADP + D-Galacturonate 1-phosphate  (cytosol)
   Genes: WP_001295424.1

19. glucuronate isomerase (D-glucuronate), EC 5.3.1.12
   D-glucuronate ⇌ D-Fructuronate  (cytosol)
   Genes: WP_000187447.1 or BAE57_RS04340
   MetaNetX MNXR2849

20. Mannonate oxidoreductase, EC 1.1.1.57
   D-Mannonate + NAD+ ⇌ D-Fructuronate + H+ + NADH  (cytosol)
   Genes: (BAE57_RS11695 or WP_000527751.1 or WP_000848202.1 or BAE57_RS20135) or WP_000208220.1
   MetaNetX MNXR3421

21. glucuronate isomerase (D-galacturonate), EC 5.3.1.12
   D-Galacturonate ⇌ D-Tagaturonate  (cytosol)
   Genes: BAE57_RS04340 or WP_000187447.1
   MetaNetX MNXR84894

22. tagaturonate reductase, EC 1.1.1.58
   D-Altronate + NAD+ ⇌ H+ + NADH + D-Tagaturonate  (cytosol)
   Genes: WP_000854624.1 or BAE57_RS19985
   MetaNetX MNXR4977

23. 3-keto-L-gulonate 6-phosphate decarboxylase, EC 4.1.1.85
   3-keto-L-gulonate-6-phosphate + H+ → CO2 + L-Xylulose 5-phosphate  (cytosol)
   Genes: BAE57_RS10930
   MetaNetX MNXR3177

24. L-ribulose-5-phosphate 3-epimerase, EC 5.1.3.22, 5.-.-.-
   L-Ribulose 5-phosphate ⇌ L-Xylulose 5-phosphate  (cytosol)
   Genes: 1240774.3.1174_38.peg
   MetaNetX MNXR5347

25. D-mannonate hydrolyase, EC 4.2.1.8
   D-Mannonate → 2-Dehydro-3-deoxy-D-gluconate + H2O  (cytosol)
   Genes: BAE57_RS11690 or WP_000438591.1
   MetaNetX MNXR3617

26. ATP:D-ribulose-5-phosphate 1-phosphotransferase, EC 2.7.1.19
   ATP + D-ribulose 5-phosphate(2-) ⇌ ADP + H+ + D-Ribulose 1,5-bisphosphate  (cytosol)
   Genes: WP_001274680.1 or BAE57_RS12050
   MetaNetX MNXR8268

27. L-ribulose-phosphate 4-epimerase, EC 5.1.3.4
   L-Ribulose 5-phosphate ⇌ D-xylulose 5-phosphate(2-)  (cytosol)
   Genes: BAE57_RS12425 or WP_000888666.1
   MetaNetX MNXR4588

28. Rhamnulokinase, EC 2.7.1.5
   ATP + L-xylulose ⇌ ADP + H+ + L-Xylulose 1-phosphate  (cytosol)
   Genes: BAE57_RS09025 or WP_000144117.1
   MetaNetX MNXR73818

29. UDP-glucose 4,6-hydro-lyase (UDP-4-dehydro-6-deoxy-D-glucose-forming)
   UDPglucose ⇌ H2O + UDP-4-dehydro-6-deoxy-D-glucose  (cytosol)
   Genes: BAE57_RS11690 or WP_000438591.1

30. UDPglucoseNAD+ oxidoreductase, EC 1.1.1.22
   H2O + 2 NAD+ + UDPglucose ⇌ 3 H+ + 2 NADH + UDP-D-glucuronate  (cytosol)
   Genes: BAE57_RS24200 or WP_000704855.1
   MetaNetX MNXR70030

31. xylose isomerase, EC 5.3.1.5
   aldehydo-D-xylose ⇌ D-xylulose  (cytosol)
   Genes: (WP_001149592.1 or BAE57_RS06895) or (BAE57_RS09710 or WP_000789986.1)
   MetaNetX MNXR93714

32. 3-Dehydro-L-gulonate:NAD+ 2-oxidoreductase, EC 1.1.1.130
   3-dehydro-L-gulonate + NADP+ ⇌ (4R,5S)-4,5,6-trihydroxy-2,3-dioxohexanoate + H+ + NADPH  (cytosol)
   Genes: BAE57_RS06950 or BAE57_RS06950
   MetaNetX MNXR5409

33. 2,3 dioxo-L-gulonate reductase, EC 1.1.1.-
   (4R,5S)-4,5,6-trihydroxy-2,3-dioxohexanoate + H+ + NADH → 3-dehydro-L-gulonate + NAD+  (cytosol)
   Genes: BAE57_RS06950 or BAE57_RS06950
   MetaNetX MNXR1722

Genes: WP_001198701.1, BAE57_RS06950, BAE57_RS04890, BAE57_RS02500, WP_001058807.1, BAE57_RS04335, WP_001199376.1, BAE57_RS07890, WP_000151732.1, BAE57_RS12430, BAE57_RS20690, WP_001170701.1, BAE57_RS24295, BAE57_RS06650, BAE57_RS02495, WP_000603508.1, BAE57_RS18795, WP_000853969.1, WP_000998695.1, WP_000635545.1, WP_001295424.1, WP_000187447.1, BAE57_RS04340, BAE57_RS10930, BAE57_RS02270, WP_000013588.1, BAE57_RS11695, WP_000527751.1, WP_000848202.1, BAE57_RS20135, WP_000208220.1, BAE57_RS11690, WP_000438591.1, WP_001274680.1, BAE57_RS12050, 1240774.3.1174_38.peg, BAE57_RS12425, WP_000888666.1, BAE57_RS09025, WP_000144117.1, WP_000854624.1, BAE57_RS19985, BAE57_RS24200, WP_000704855.1, WP_001149592.1, BAE57_RS06895, BAE57_RS09710, WP_000789986.1

Subsystem: Pentose and glucuronate interconversions